Idiomarina loihiensis L2TR (ModelSEED/ProjectNotebooks): Fatty acid biosynthesis
Organism: Idiomarina loihiensis L2TR
30 reactions and 10 genes.
The model file names no subsystems; reactions are grouped by the subsystem or pathway that their identifiers have in BiGG, VMH, KEGG or MetaCyc, so a group may be only a fragment of its pathway.

1. Palmitate:CoA ligase (AMP-forming) (rxn00947), EC 6.2.1.3
   ATP + Palmitate + H+ + CoA => PPi + Palmitoyl-CoA + AMP  (cytosol)
   Genes: peg_150 or peg_1753

2. hexadecanoyl-ACP:[acyl-carrier-protein] transferase (rxn05458)
   hexadecanoyl-acp + CoA <=> Palmitoyl-CoA + ACP  (cytosol)
   Genes: peg_1593

3. malonyl-ACP:[acyl-carrier-protein] transferase (rxn05465), EC 2.3.1.39, 2.3.1.85, 2.3.1.86
   Malonyl-CoA + ACP <=> Malonyl-acyl-carrierprotein- + CoA  (cytosol)
   Genes: peg_1593

4. hexanoyl-[acyl-carrier protein]:malonyl-[acyl-carrier-protein] (rxn05350), EC 2.3.1.179, 2.3.1.180, 2.3.1.41
   Hexanoyl-ACP + Malonyl-acyl-carrierprotein- + H+ => 3-oxooctanoyl-acp + ACP + CO2  (cytosol)
   Genes: peg_1594 or peg_867

5. (3R)-3-Hydroxyoctanoyl-[acyl-carrier-protein]:NADP+ oxidoreductase (rxn05341), EC 1.1.1.100, 2.3.1.85, 2.3.1.86
   (R)-3-Hydroxyoctanoyl-[acyl-carrier protein] + NADP <=> 3-oxooctanoyl-acp + NADPH + H+  (cytosol)
   Genes: peg_1592 or peg_794

6. acetyl-CoA:[acyl-carrier-protein] S-acetyltransferase (rxn05349), EC 2.3.1.179, 2.3.1.180, 2.3.1.38
   Acetyl-CoA + ACP <=> Acetyl-ACP + CoA  (cytosol)
   Genes: peg_1594

7. Acyl-[acyl-carrier-protein]:malonyl-[acyl-carrier-protein] (rxn05347), EC 2.3.1.179, 2.3.1.180, 2.3.1.41
   Malonyl-acyl-carrierprotein- + Acetyl-ACP + H+ => ACP + Acetoacetyl-ACP + CO2  (cytosol)
   Genes: peg_1594 or peg_867

8. (3R)-3-Hydroxybutanoyl-[acyl-carrier protein]:NADP+ oxidoreductase (rxn05339), EC 1.1.1.100, 2.3.1.85, 2.3.1.86
   (R)-3-Hydroxybutanoyl-[acyl-carrier protein] + NADP <=> NADPH + H+ + Acetoacetyl-ACP  (cytosol)
   Genes: peg_1592 or peg_794

9. Octanoyl-[acyl-carrier protein]:malonyl-[acyl-carrier-protein] (rxn05343), EC 2.3.1.179, 2.3.1.180, 2.3.1.41
   Octanoyl-ACP + Malonyl-acyl-carrierprotein- + H+ => ACP + 3-oxodecanoyl-acp + CO2  (cytosol)
   Genes: peg_1594 or peg_867

10. (3R)-3-Hydroxydecanoyl-[acyl-carrier-protein]:NADP+ oxidoreductase (rxn05338), EC 1.1.1.100, 2.3.1.85, 2.3.1.86
   NADP + (R)-3-Hydroxydecanoyl-[acyl-carrier protein] <=> NADPH + H+ + 3-oxodecanoyl-acp  (cytosol)
   Genes: peg_1592 or peg_794

11. Tetradecanoyl-[acyl-carrier protein]:malonyl-[acyl-carrier-protein] (rxn05344), EC 2.3.1.179, 2.3.1.180, 2.3.1.41
   Malonyl-acyl-carrierprotein- + Myristoyl-ACP + H+ => ACP + CO2 + 3-oxohexadecanoyl-acp  (cytosol)
   Genes: peg_1594 or peg_867

12. (3R)-3-Hydroxypalmitoyl-[acyl-carrier-protein]:NADP+ oxidoreductase (rxn05336), EC 1.1.1.100, 2.3.1.85, 2.3.1.86
   NADP + R-3-hydroxypalmitoyl-acyl-carrierprotein- <=> NADPH + H+ + 3-oxohexadecanoyl-acp  (cytosol)
   Genes: peg_1592 or peg_794

13. dodecanoyl-[acyl-carrier-protein]:malonyl-[acyl-carrier-protein] (rxn05345), EC 2.3.1.179, 2.3.1.180, 2.3.1.41
   Malonyl-acyl-carrierprotein- + H+ + Dodecanoyl-ACP => 3-oxotetradecanoyl-acp + ACP + CO2  (cytosol)
   Genes: peg_1594 or peg_867

14. (3R)-3-Hydroxytetradecanoyl-[acyl-carrier-protein]:NADP+ (rxn05342), EC 1.1.1.100, 2.3.1.85, 2.3.1.86
   NADP + HMA <=> 3-oxotetradecanoyl-acp + NADPH + H+  (cytosol)
   Genes: peg_1592 or peg_794

15. butyryl-[acyl-carrier protein]:malonyl-[acyl-carrier-protein] (rxn05346), EC 2.3.1.179, 2.3.1.180, 2.3.1.41
   Malonyl-acyl-carrierprotein- + Butyryl-ACP + H+ => 3-Oxohexanoyl-[acp] + ACP + CO2  (cytosol)
   Genes: peg_1594 or peg_867

16. (3R)-3-Hydroxyhexanoyl-[acyl-carrier-protein]:NADP+ oxidoreductase (rxn05337), EC 1.1.1.100, 2.3.1.85, 2.3.1.86
   NADP + D-3-Hydroxyhexanoyl-[acp] <=> 3-Oxohexanoyl-[acp] + NADPH + H+  (cytosol)
   Genes: peg_1592 or peg_794

17. Decanoyl-[acyl-carrier protein]:malonyl-[acyl-carrier-protein] (rxn05348), EC 2.3.1.179, 2.3.1.180, 2.3.1.41
   Malonyl-acyl-carrierprotein- + H+ + Decanoyl-ACP => ACP + 3-oxododecanoyl-acp + CO2  (cytosol)
   Genes: peg_1594 or peg_867

18. (3R)-3-Hydroxydodecanoyl-[acyl-carrier-protein]:NADP+ oxidoreductase (rxn05340), EC 1.1.1.100, 2.3.1.85, 2.3.1.86
   NADP + D-3-Hydroxydodecanoyl-[acp] <=> NADPH + 3-oxododecanoyl-acp + H+  (cytosol)
   Genes: peg_1592 or peg_794

19. (3R)-3-Hydroxybutanoyl-[acyl-carrier-protein] hydro-lyase (rxn05329), EC 4.2.1.58
   (R)-3-Hydroxybutanoyl-[acyl-carrier protein] <=> H2O + But-2-enoyl-[acyl-carrier protein]  (cytosol)
   Genes: peg_1488 or peg_767

20. Butyryl-[acyl-carrier protein]:malonyl-CoA (rxn05322), EC 1.3.1.9, 2.3.1.86
   NADH + H+ + But-2-enoyl-[acyl-carrier protein] => NAD + Butyryl-ACP  (cytosol)
   Genes: GAP

21. (3R)-3-Hydroxybutanoyl-[acyl-carrier-protein] hydro-lyase (rxn05331), EC 2.3.1.85, 2.3.1.86, 4.2.1.58
   D-3-Hydroxydodecanoyl-[acp] <=> H2O + (2E)-Dodecenoyl-[acp]  (cytosol)
   Genes: peg_1488 or peg_767

22. Dodecanoyl-[acyl-carrier protein]:malonyl-CoA (rxn05324), EC 1.3.1.9, 2.3.1.86
   NADH + (2E)-Dodecenoyl-[acp] + H+ => NAD + Dodecanoyl-ACP  (cytosol)
   Genes: GAP

23. (3R)-3-Hydroxypalmitoyl-[acyl-carrier-protein] hydro-lyase (rxn05332), EC 2.3.1.85, 2.3.1.86, 4.2.1.61
   R-3-hydroxypalmitoyl-acyl-carrierprotein- <=> H2O + (2E)-Hexadecenoyl-[acp]  (cytosol)
   Genes: peg_1488 or peg_767

24. (3R)-3-Hydroxybutanoyl-[acyl-carrier-protein] hydro-lyase (rxn05333), EC 2.3.1.85, 2.3.1.86, 4.2.1.58
   (R)-3-Hydroxydecanoyl-[acyl-carrier protein] <=> H2O + (2E)-Decenoyl-[acp]  (cytosol)
   Genes: peg_1488 or peg_767

25. Decanoyl-[acyl-carrier protein]:malonyl-CoA (rxn05327), EC 1.3.1.9, 2.3.1.86
   NADH + H+ + (2E)-Decenoyl-[acp] => NAD + Decanoyl-ACP  (cytosol)
   Genes: GAP

26. (3R)-3-Hydroxybutanoyl-[acyl-carrier-protein] hydro-lyase (rxn05334), EC 2.3.1.85, 2.3.1.86, 4.2.1.58
   (R)-3-Hydroxyoctanoyl-[acyl-carrier protein] <=> H2O + (2E)-Octenoyl-[acp]  (cytosol)
   Genes: peg_1488 or peg_767

27. Octanoyl-[acyl-carrier protein]:malonyl-CoA (rxn05352), EC 1.3.1.10, 1.3.1.39, 2.3.1.85
   NADPH + (2E)-Octenoyl-[acp] + H+ => Octanoyl-ACP + NADP  (cytosol)
   Genes: GAP

28. (3R)-3-Hydroxybutanoyl-[acyl-carrier-protein] hydro-lyase (rxn05330), EC 2.3.1.85, 2.3.1.86, 4.2.1.58
   D-3-Hydroxyhexanoyl-[acp] <=> H2O + (2E)-Hexenoyl-[acp]  (cytosol)
   Genes: peg_1488 or peg_767

29. Hexanoyl-[acyl-carrier protein]:oxoacyl- and enoyl-reducing and (rxn05357), EC 1.3.1.10, 1.3.1.39, 2.3.1.85
   NADPH + (2E)-Hexenoyl-[acp] + H+ => Hexanoyl-ACP + NADP  (cytosol)
   Genes: GAP

30. (3R)-3-Hydroxypalmitoyl-[acyl-carrier-protein] hydro-lyase (rxn05335), EC 2.3.1.85, 2.3.1.86, 4.2.1.59
   HMA <=> H2O + (2E)-Tetradecenoyl-[acp]  (cytosol)
   Genes: peg_1488 or peg_767